Cardiolipin Biosynthesis CL(14:1(11Z)/16:0/16:1(11Z)/22:1(11Z)) (PW009990)

Organism: Saccharomyces cerevisiae S288C
Source: YMDB

Proteins
Probable 1-acyl-sn-glycerol-3-phosphate acyltransferase (SLC1, YDL052C, P33333); Glycerol-3-phosphate O-acyltransferase 1 (GPT1, YBL011W, P32784); Glycerol-3-phosphate O-acyltransferase 2 (GPT2, YKR067W, P36148); Lysophospholipid acyltransferase (ALE1, YOR175C, Q08548); CDP-diacylglycerol--glycerol-3-phosphate 3-phosphatidyltransferase (PGS1, YCL004W, P25578); Phosphatidate cytidylyltransferase (CDS1, YBR029C, P38221); Cardiolipin synthase (CRD1, YDL142C, Q07560); Lipase 5 (TGL5, YOR081C, Q12043); Lipase 4 (TGL4, YKR089C, P36165); Phosphatidylglycerophosphatase GEP4, mitochondrial (GEP4, YHR100C, P38812); Taz1p (N1NWI7); Cld1p (N1P9W4); Mitochondrial distribution and morphology protein 35 (MDM35, YKL053C-A, O60200); Mitochondrial distribution and morphology protein 10 (MDM10, YAL010C, P18409); Maintenance of mitochondrial morphology protein 1 (MMM1, YLL006W, P41800); Mitochondrial distribution and morphology protein 34 (MDM34, YGL219C, P53083); Phosphatidate cytidylyltransferase, mitochondrial (TAM41, YGR046W, P53230); Protein UPS1, mitochondrial (UPS1, YLR193C, Q05776); Lysophosphatidic acid:oleoyl-CoA acyltransferase 1 (LOA1, YPR139C, Q06508); Mitochondrial distribution and morphology protein 12 (MDM12, YOL009C, Q92328)

Metabolites
Coenzyme A; Glycerol 3-phosphate; Pyrophosphate; LPA(16:0/0:0); Cytidine triphosphate; Palmityl-CoA; Dihydroxyacetone phosphate; Cytidine monophosphate; NADPH; NADP; hexadec-2-enoyl-CoA; palmitoyl-CoA; hydron; water; phosphate; PA(16:0/16:1(9Z)); CL(14:1(11Z)/16:0/16:1(11Z)/22:1(11Z)); 1-MLCL(0:0/16:0/16:0/16:0); 2-MLCL(16:0/16:0/16:0/0:0); CDP-DG(14:1(11Z)/16:0); CDP-DG(16:0/16:0); PA(14:1(11Z)/16:0); PGP(14:1(11Z)/16:0); PG(14:1(11Z)/16:0); Glycerone phosphate

Reactions of these enzymes among the pathway's metabolites
1. PA(14:1(11Z)/16:0) + Hydrogen Ion + Cytidine triphosphate => Pyrophosphate + CDP-DG(14:1(11Z)/16:0); enzyme: Phosphatidate cytidylyltransferase (CDS1), Phosphatidate cytidylyltransferase, mitochondrial (TAM41)
2. CDP-DG(14:1(11Z)/16:0) + Glycerol 3-phosphate => PGP(14:1(11Z)/16:0) + Hydrogen Ion + Cytidine monophosphate; enzyme: CDP-diacylglycerol--glycerol-3-phosphate 3-phosphatidyltransferase (PGS1)
3. PGP(14:1(11Z)/16:0) + Water => Phosphate + PG(14:1(11Z)/16:0); enzyme: Phosphatidylglycerophosphatase GEP4, mitochondrial (GEP4)
4. PG(14:1(11Z)/16:0) + CDP-DG(16:0/16:0) => Cytidine monophosphate + Hydrogen Ion + CL(14:1(11Z)/16:0/16:1(11Z)/22:1(11Z)); enzyme: Cardiolipin synthase (CRD1)
5. CL(14:1(11Z)/16:0/16:1(11Z)/22:1(11Z)) => 1-MLCL(0:0/16:0/16:0/16:0); enzyme: Cld1p (N1P9W4)
6. 2-MLCL(16:0/16:0/16:0/0:0) => CL(14:1(11Z)/16:0/16:1(11Z)/22:1(11Z)); enzyme: Taz1p (N1NWI7)